One subsystem of AGORA2 Pseudomonas fluorescens LMG 5329, a genome-scale metabolic model of Pseudomonas fluorescens LMG 5329, version 2.01: 15 reactions and 7 genes.
Reactions are grouped by the subsystem they have in other AGORA2 strains.

1. 8-amino-7-oxononanoate synthase, EC 2.3.1.47
   L-alanine + H+ + Pimeloyl-CoA <=> 8-Amino-7-oxononanoate + CO2 + CoA  (cytoplasm)
   MetaNetX MNXR733

2. adenosylmethionine-8-amino-7-oxononanoate transaminase, EC 2.6.1.62
   8-Amino-7-oxononanoate + S-Adenosyl-L-methionine <=> S-Adenosyl-4-methylthio-2-oxobutanoate + 7,8-Diaminononanoate  (cytoplasm)
   Genes: 1324332.3.4470.peg
   MetaNetX MNXR700

3. dethiobiotin synthase, EC 6.3.3.3
   ATP + CO2 + 7,8-Diaminononanoate => ADP + Dethiobiotin + 3 H+ + phosphate  (cytoplasm)
   Genes: 1324332.3.677.peg
   MetaNetX MNXR1455

4. Biotin synthase, EC 2.8.1.6
   S-Adenosyl-L-methionine + Dethiobiotin + Sulfur => Biotin + 5-Deoxyadenosine + H+ + L-methionine  (cytoplasm)
   Genes: 1324332.3.681.peg
   MetaNetX MNXR81823

5. biotin-carboxyl-carrier-protein:carbon-dioxide ligase (ADP-forming)
   Holocarboxylase (biotin covalent bound to Lys residue of apoC) + ATP + Bicarbonate => ADP + Carboxybiotin-carboxyl-carrier protein + H+ + phosphate  (cytoplasm)
   Genes: K814_RS22575 and K814_RS22580 and unknown gene and K814_RS28800

6. Malonyl-CoA methyltransferase BioC, EC 2.1.1.197
   S-Adenosyl-L-methionine + Malonyl-CoA => S-Adenosyl-L-homocysteine + Malonyl-CoA methyl ester  (cytoplasm)

7. Malonyl-CoA condensation catalyzed by FabH
   H+ + Malonyl-[acyl-carrier protein] + Malonyl-CoA methyl ester => 3-ketoglutaryl-ACP methyl ester + CO2 + CoA  (cytoplasm)

8. 3-ketoacyl-ACP-reductase (FabG)
   3-ketoglutaryl-ACP methyl ester + H+ + NADPH => 3-hydroxyglutaryl-ACP methyl ester + NADP+  (cytoplasm)

9. 3-hydroxyacyl-ACP-dehydratase (FabZ)
   3-hydroxyglutaryl-ACP methyl ester => Enoylglutaryl-ACP methyl ester + H2O  (cytoplasm)

10. Enoyl-ACP-reductase (FabI)
   Enoylglutaryl-ACP methyl ester + H+ + NADPH => Glutaryl-ACP methyl ester + NADP+  (cytoplasm)

11. Glutaryl-ACP condensation catalyzed by FabB or FabF
   Glutaryl-ACP methyl ester + H+ + Malonyl-[acyl-carrier protein] => 3-ketopimeloyl-ACP methyl ester + acyl carrier protein + CO2  (cytoplasm)

12. 3-ketoacyl-ACP-reductase (FabG)
   3-ketopimeloyl-ACP methyl ester + H+ + NADPH => 3-hydroxypimeloyl-ACP methyl ester + NADP+  (cytoplasm)

13. 3-hydroxyacyl-ACP-dehydratase (FabZ)
   3-hydroxypimeloyl-ACP methyl ester => Enoylpimeloyl-ACP methyl ester + H2O  (cytoplasm)

14. Enoyl-ACP-reductase (FabI)
   Enoylpimeloyl-ACP methyl ester + H+ + NADPH => NADP+ + Pimeloyl-ACP methyl ester  (cytoplasm)

15. Cleavage of ester from pimeloyl-ACP methyl ester (BioH), EC 3.1.1.85
   H2O + Pimeloyl-ACP methyl ester => H+ + methanol + Pimeloyl-ACP  (cytoplasm)
   Genes: 1324332.3.679_5.peg

Genes: 1324332.3.4470.peg, K814_RS22575, K814_RS22580, K814_RS28800, 1324332.3.681.peg, 1324332.3.677.peg, 1324332.3.679_5.peg

Subsystem: Biotin metabolism